PROTEIN MODIFICATION in an organism or community that the file does not name
Subsystem of reduced_model_S30 (LewisLabUCSD/iCHO3K), a genome-scale metabolic model of an organism or community that the file does not name. It holds 3 reactions and 199 genes.

- h2o + protein-omega-n-(adenosine-5'-diphosphate-d-ribosyl)-l-arginine → protein-l-arginine + adpribose c15h21n5o14p2 in the cytosol. [Protein ADP-Ribosylarginine] Hydrolase, encoded by Adprh.
- atp c10h12n5o13p3 + protein-tyrosine → adp c10h12n5o10p2 + protein tyrosine phosphate in the cytosol. Receptor Protein-Tyrosine Kinase, encoded by Fgr or Matk or Dyrk4 or Btk or Fyn or Clk1 or Insrr or Musk or Map2k3 or Flt4 or Epha3 or Ros1 or Styk1 or Tnk2 or Ltk or Erbb3 or Map2k4 or Tie1 or Fgfr2 or Fgfr3 or Tesk2 or Epha8 or LOC100774072 or Map2k7 or Fgfr1 or Tyro3 or Jak2 or Abl1 or Ptk6 or Hck or Bmx or Flt1 or Csk or Dyrk1b or Tyk2 or Jak3 or Met or Ephb6 or Tesk1 or LOC100771767 or Frk or LOC100774485 or Ttk or Clk4 or Itk or Pdgfrb or LOC100767740 or Epha4 or Tek or Ptk2b or Flt3 or Map2k2 or Dyrk2 or Kdr or Ephb2 or Pdgfra or Epha7 or Tec or Blk or Map2k5 or Igf1r or Ntrk3 or Erbb2 or Lmtk3 or Epha2 or Abl2 or Dyrk3 or Epha5 or Egfr or Epha1 or Fer or Mertk or Ephb1 or Kit or Dyrk1a or Fgfr4 or Jak1 or Ddr2 or Mst1r or Lmtk2 or Syk or Ret or Axl or Spryd3 or Pbk or Ror2 or Ptk2 or Alk or Insr or Peak1 or Tnk1 or Clk2 or Erbb4 or Clk3 or Prag1 or Fes or Csf1r or Ephb3 or Lck or Epha10 or Ror1 or Ephb4 or Src or Ntrk1 or Ddr1 or Lyn.
- h2o + protein tyrosine phosphate → phosphate + protein-tyrosine in the cytosol. Protein-Tyrosine-Phosphate Phosphohydrolase, encoded by Mtmr3 or Ptprz1 or Ptpro or Cdkn3 or Ptprn2 or Dusp9 or Mtmr4 or Ptpn5 or Eya4 or Ptp4a2 or LOC100755361 or Dusp15 or Ssh2 or Dusp4 or Ptpre or Ptpn4 or LOC100757114 or Dusp18 or Dusp19 or Dusp2 or LOC100758361 or Ptpn20 or Dusp5 or Ptpn12 or Ptpn6 or Dusp22 or Cdc14b or Ubash3a or Ptprd or LOC100760949 or Ptpn1 or Dusp3 or Ptprg or Ptpn14 or Dusp26 or Ptprm or Ptprc or Ssh3 or LOC100762307 or Ptpn7 or Ptpn22 or Ptp4a1 or LOC100763249 or Dusp29 or Ptpmt1 or Pten or LOC100764354 or Dusp6 or Ptpn23 or Ptprr or Ptprh or Ptprb or Ptpn3 or Ptprj or Dusp7 or Cdc25b or Ptpn9 or LOC100766206 or Ptprf or Epm2a or Ptpru or Cdc25a or Dusp14 or Styxl2 or Dusp8 or LOC100768982 or Eya2 or Dusp1 or Ptpra or Pgp or Ptprs or Dusp11 or Ptpn11 or Dusp23 or Eya3 or Ptprt or Cdc14a or Eya1 or Ptp4a3 or Ssh1 or Ptpn18 or Cdc25c or Acp1 or Dusp10 or Ptprq or Dusp16 or Dusp12 or LOC103158664 or Ptpn2 or Ptpn21 or LOC113830718 or Dusp28.